One subsystem of AGORA2 Staphylococcus warneri SG1, a genome-scale metabolic model of Staphylococcus warneri SG1, version 2.01: 9 reactions and 8 genes.

reaction | equation | compartment | EC | gene rule | PMID
2-Hydroxybutyrate:NAD+ Oxidoreductase | 2-Hydroxybutyrate + NAD+ <=> 2-Oxobutanoate + H+ + NADH | cytosol | 1.1.1.27 | g.31042.CDS.827 | -
2-Oxobutanoate formate lyase | 2-Oxobutanoate + CoA => Formate + Propanoyl-CoA | cytosol | 2.3.1.54 | g.31042.CDS.872 | -
Phosphate acetyltransferase | phosphate + Propanoyl-CoA => CoA + Propanoyl phosphate | cytosol | 2.3.1.8 | g.31042.CDS.2192 | -
Propionate kinase | ADP + Propanoyl phosphate <=> ATP + Propionate | cytosol | 2.7.2.1 | g.31042.CDS.1691 | -
Acetate Coenzyme A Ligase (ADP-Forming) | ATP + CoA + Propionate => ADP + phosphate + Propanoyl-CoA | cytosol | 6.2.1.13 | g.31042.CDS.930 and unknown gene | -
S 2 Methyl 3 oxopropanoyl CoA pyruvate carboxyltransferase | (S)-methylmalonyl-CoA(5-) + Pyruvate <=> Oxaloacetate + Propanoyl-CoA | cytosol | - | g.31042.CDS.1628 | -
Malonyl CoA pyruvate carboxytransferase | Malonyl-CoA + Pyruvate <=> Acetyl-CoA + Oxaloacetate | cytosol | - | g.31042.CDS.1628 | -
(S)-Methylmalonyl-CoA hydrolase | H2O + (S)-methylmalonyl-CoA(5-) <=> Methylmalonate + CoA + H+ | cytosol | - | g.31042.CDS.545 | -
3-Oxopropanoate:NADP+ oxidoreductase (decarboxylating, CoA-acetylating) | CoA + 3-oxopropanoate + NADP+ <=> H+ + Malonyl-CoA + NADPH | cytosol | - | g.31042.CDS.1116 | -

Genes: g.31042.CDS.827, g.31042.CDS.930, g.31042.CDS.1628, g.31042.CDS.545, g.31042.CDS.1116, g.31042.CDS.872, g.31042.CDS.1691, g.31042.CDS.2192

Subsystem: Propanoate metabolism